One subsystem of iGD1575_refined_model (diCenzo-GC/Tn-Core), a genome-scale metabolic model of an organism or community that the file does not name: 6 reactions and 8 genes.
The model file names no subsystems; reactions are grouped by the subsystem or pathway that their identifiers have in BiGG, VMH, KEGG or MetaCyc, so a group may be only a fragment of its pathway.

1. Butanoyl-CoA:(acceptor) 2,3-oxidoreductase, EC 1.3.1.44, 1.3.8.1
   H+ + Crotonyl-CoA + NADH => NAD + Butyryl-CoA  (cytosol)
   Genes: sma1400 or smc01639 or sma2091
   Note: PROTEIN_ASSOCIATION:(sma1400 or smc01639 or sma2091);KEGG_RID:R01171;PROTEIN_CLASS:1.3.99.2

2. L-Lysine 2,3-aminomutase, EC 5.4.3.2
   L-Lysine <=> L-beta-Lysine  (cytosol)
   Genes: smc00355
   Note: PROTEIN_ASSOCIATION:smc00355;KEGG_RID:R00461;PROTEIN_CLASS:5.4.3.2

3. L-Lysine carboxy-lyase, EC 4.1.1.18
   H+ + L-Lysine => CO2 + Cadaverine  (cytosol)
   Genes: sma0682 or smc02983
   Note: PROTEIN_ASSOCIATION:(sma0682 or smc02983);KEGG_RID:R00462;PROTEIN_CLASS:4.1.1.18

4. 5-Aminopentanamide amidohydrolase, EC 3.5.1.30
   H2O + 5-Aminopentanamide => NH3 + 5-Aminopentanoate  (cytosol)
   Genes: smc01962
   Note: PROTEIN_ASSOCIATION:smc01962;KEGG_RID:R02273;PROTEIN_CLASS:3.5.1.30

5. L-Pipecolate:oxygen 1,6-oxidoreductase, EC 1.5.3.7
   O2 + L-Pipecolate => H2O2 + delta1-Piperideine-6-L-carboxylate  (cytosol)
   Genes: smc01576
   Note: PROTEIN_ASSOCIATION:smc01576;KEGG_RID:R02204;PROTEIN_CLASS:1.5.3.7

6. 6-Amino-2-oxohexanoate cyclation
   2-Oxo-6-aminocaproate => H+ + H2O + delta1-Piperideine-2-carboxylate  (cytosol)
   Genes: none (spontaneous)
   Note: PROTEIN_ASSOCIATION:Spontaneous;KEGG_RID:R04175

Genes: sma1400, smc01639, sma2091, smc00355, sma0682, smc02983, smc01962, smc01576

Subsystem: Lysine degradation